(S)-reticuline biosynthesis II in an organism or community that the file does not name
Subsystem of B_producta (DriesClose/Validation-PaRMMoSaHN), a genome-scale metabolic model of an organism or community that the file does not name. It holds 3 reactions and 1 gene.

- H+ + L-Tyrosine -> CO2 + Tyramine in the cytosol. L-tyrosine carboxy-lyase (tyramine-forming) (EC 4.1.1.28, 4.1.1.25), no gene assigned. KEGG R00736; MetaNetX MNXR104990.
- 2-Oxoglutarate + L-Dopa <-> L-Glutamate + 3-(3,4-Dihydroxyphenyl)pyruvate in the cytosol. 3,4-Dihydroxy-L-phenylalanine:2-oxoglutarate aminotransferase (EC 2.6.1.49), encoded by OCPOBL_13455. KEGG R02077; MetaNetX MNXR107300.
- H+ + L-Dopa -> CO2 + Dopamine in the cytosol. 3,4-Dihydroxy-L-phenylalanine carboxy-lyase (EC 4.1.1.28, 4.1.1.25), no gene assigned. KEGG R02080; MetaNetX MNXR107302.